One subsystem of SRR9220134.asm1 (Gibbons-Lab/2021_microbiome_course_data), a genome-scale metabolic model of an organism or community that the file does not name: 3 reactions and 5 genes.
The model file names no subsystems; reactions are grouped by the subsystem or pathway that their identifiers have in BiGG, VMH, KEGG or MetaCyc, so a group may be only a fragment of its pathway.

1. Cellulose synthase  UDP forming
   H2O [cytosol] + 4 UDPglucose [cytosol] -> Cellulose (n=4 repeating units) [periplasm] + 4 H+ [cytosol] + 4 UDP [cytosol]
   Genes: k141_265_10 and k141_265_12 and k141_265_13

2. Endo 1 4 D glucanase cellolose
   Cellulose (n=4 repeating units) + H2O -> 2 Cellobiose  (periplasm)
   Genes: k141_265_11

3. Beta glucosidase  periplasmic
   Cellobiose + H2O -> 2 D-Glucose  (periplasm)
   Genes: k141_63_17

Subsystem: Cell Envelope Biosynthesis, Cellulose Metabolism